One subsystem of 1314.999 (emmamglass/Bacterial_Pathogens_GENRE_Database), a genome-scale metabolic model of Streptococcus pyogenes: 3 reactions and 4 genes.
The model file names no subsystems; reactions are grouped by the subsystem or pathway that their identifiers have in BiGG, VMH, KEGG or MetaCyc, so a group may be only a fragment of its pathway.
Identifiers like spi:MGAS10750_Spy1591 are KEGG genes, often of other species, which seem to stand in for this genome's matching genes.

- L-Alanine <=> D-Alanine in the cytosol. ALAR (EC 5.1.1.1), encoded by spi:MGAS10750_Spy1591.
- D-Alanine + (Ribitol phosphate)n + ATP <=> O-D-Alanyl-poly(ribitol phosphate) + PPi + AMP + H+ in the cytosol. D-Alanine:poly(ribitol phosphate) ligase (AMP-forming) (EC 6.1.1.13), encoded by spy:SPy_1312 or spy:SPy_1310.
- ATP + 2 D-Alanine => ADP + Phosphate + H+ + Ala-Ala in the cytosol. ALAALAr (EC 6.3.2.4), encoded by sds:SDEG_1463.

Genes: spy:SPy_1312, spy:SPy_1310, spi:MGAS10750_Spy1591, sds:SDEG_1463

Subsystem: D-Alanine metabolism